AGORA2 Acinetobacter baumannii AYE: Exchange/demand reaction
Organism: Acinetobacter baumannii AYE
155 reactions and 108 genes.

1. Demand for ATP, Cytosolic (DM_atp_c_)
   ATP + H2O => ADP + H+ + phosphate  (cytosol)
   MetaNetX MNXR892

2. DNA replication (dreplication)
   => DNA replication  (cytosol)
   Genes: ABAYE_RS11905 and ABAYE_RS16585 and ABAYE_RS15005 and unknown gene and ABAYE_RS14945 and ABAYE_RS15015 and (ABAYE_RS00825 or ABAYE_RS07960) and (ABAYE_RS03235 or ABAYE_RS14410 or ABAYE_RS01535) and unknown gene and ABAYE_RS04860 and ABAYE_RS01165 and ABAYE_RS10600 and ABAYE_RS16160 and ABAYE_RS16940 and ABAYE_RS14950 and ABAYE_RS00560 and ABAYE_RS00555 and ABAYE_RS11120 and unknown genes and ABAYE_RS00570 and ABAYE_RS18255 and ABAYE_RS14815

3. Protein biosynthesis (pbiosynthesis)
   => Protein biosynthesis  (cytosol)
   Genes: ABAYE_RS17340 and ABAYE_RS16150 and ABAYE_RS16980 and ABAYE_RS19340 and ABAYE_RS02585 and ABAYE_RS02630 and unknown gene and ABAYE_RS04250 and ABAYE_RS02635 and ABAYE_RS02610 and ABAYE_RS02550 and ABAYE_RS15775 and ABAYE_RS13945 and ABAYE_RS02600 and ABAYE_RS04470 and ABAYE_RS02650 and ABAYE_RS14925 and ABAYE_RS07325 and ABAYE_RS02590 and ABAYE_RS14675 and ABAYE_RS02560 and ABAYE_RS02135 and ABAYE_RS15720 and ABAYE_RS04050 and ABAYE_RS02625 and ABAYE_RS02615 and ABAYE_RS02640 and ABAYE_RS00675 and ABAYE_RS10405 and ABAYE_RS03490 and ABAYE_RS00620 and ABAYE_RS07330 and ABAYE_RS02580 and ABAYE_RS02595 and ABAYE_RS15805 and ABAYE_RS02360 and ABAYE_RS02985 and ABAYE_RS02675 and ABAYE_RS02660 and ABAYE_RS15110 and ABAYE_RS04045 and ABAYE_RS15760 and ABAYE_RS06210 and ABAYE_RS16535 and (ABAYE_RS05725 or ABAYE_RS16835) and ABAYE_RS04335 and ABAYE_RS16235 and ABAYE_RS06850 and ABAYE_RS12525 and ABAYE_RS04320 and ABAYE_RS02150 and ABAYE_RS16540 and ABAYE_RS02645 and ABAYE_RS02605 and ABAYE_RS19095 and ABAYE_RS02670 and ABAYE_RS04315 and ABAYE_RS18530 and ABAYE_RS02565 and ABAYE_RS13005 and ABAYE_RS02555 and ABAYE_RS07320 and ABAYE_RS01925 and ABAYE_RS17350 and ABAYE_RS02665 and ABAYE_RS02570 and ABAYE_RS15755 and ABAYE_RS04055 and ABAYE_RS02575 and ABAYE_RS17345 and unknown gene and ABAYE_RS15780 and ABAYE_RS02620 and ABAYE_RS14680 and ABAYE_RS02685 and ABAYE_RS02980 and ABAYE_RS02355

4. RNA transcription (rtranscription)
   => RNA transcription  (cytosol)
   Genes: ABAYE_RS05215 and unknown gene and ABAYE_RS17095 and ABAYE_RS17335 and ABAYE_RS02680 and ABAYE_RS17330 and unknown gene and ABAYE_RS02145 and ABAYE_RS19335 and unknown gene and ABAYE_RS04385 and ABAYE_RS06130 and ABAYE_RS03135

Boundary reactions, cytosol, leaves the system: 4-Hydroxy-benzyl alcohol; 5-deoxyribose; 5-Methylthio-D-ribose; S-Adenosyl-4-methylthio-2-oxobutanoate; Sodium; Biotin; 5-Deoxyadenosine; [ThiS protein].

Boundary reactions, extracellular space, both ways: 2-Hydroxyphenylacetate; 4-Aminobutanoate; 4-hydroxyphenylacetate; 7-Aminoclonazepam; Malonate; L-cysteate(1-); Acetate; Acetoacetate; Acetaldehyde; N-acetyl-D-glucosamine; Adenine; 2-Oxoglutarate; D-alanine; L-alanine; L-alanyl-L-aspartate; L-alanyl-L-glutamine; L-alanyl-L-glutamate; L-alanylglycine; L-alanyl-L-histidine; L-alanyl-L-leucine; L-alanyl-L-threonine; Allantoin; 7-Amino Nitrozepam; Arbutin; L-arginine; L-aspartate; (R)-3-hydroxybutyrate; Butyrate; butanesulfonate; calcium(2+); Cadmium; L-cysteinylglycine; Chloramphenicol; Choline; Chloride; Carbon dioxide; Co2+; cytosine; Cu2+; Cyanate; Clonazepam; ethanesulfonate; Ethanol; Fe2+; Fe3+; Ferrichrome; D-Fructose; Fumarate; D-Galactonate; galactitol; D-Glucosamine; glycolaldehyde; D-glucose; L-glutamate; Glycine; Glycyl-L-asparagine; Glycyl-L-aspartate; glycine betaine; Gly-Cys; Glycyl-L-glutamine; Glycyl-L-glutamate; Glycylleucine; Glycyl-L-methionine; Glycylphenylalanine; Glycylproline; Glycyl-L-tyrosine; proton; Water; Hydrogen sulfide; Hexadecanoate (n-C16:0); hexanesulfonate; Hg2+; L-histidine; Hypoxanthine; L-isoleucine; Isethionic acid; potassium; D-lactate; L-lactate; L-leucine; L-lysine; L-malate; Maltose; D-Mannose; methanol; D-Methionine; L-methionine; L-methionyl-L-alanine; L-methionine-R-sulfoxide; L-Methionine Sulfoxide; magnesium; Mn2+; D-Mannitol; 3-(n-Morpholino)Propanesulfonic Acid; Menaquinone 8; methanesulfonate; Sodium; Nicotinate; Nitrosochloramphenicol; Ammonium; Nitrite; Nitrate; Nitrazepam, Benzalin, Neozepam; O2; octadecanoate (n-C18:0); Ornithine; oxalate(2-); phenylacetate; Lead; L-phenylalanine; Protoheme; keto-phenylpyruvate; hydrogenphosphate; Pimelate; (R)-Pantothenate; Diphosphate; L-proline; R406; R788 (Fostamatinib); Riboflavin; Salicin; D-glucitol; D-serine; L-serine; sulfate; Spermidine; Succinate; Sucrose; sulfoacetate; Taurine; Thiamin; Trehalose; L-tryptophan; thiosulfate(2-); tetradecanoate (n-C14:0); L-tyrosine; uracil; L-valine; Xanthine; Zinc.

Boundary reactions, cytosol, both ways: Produced biomass; Sulfur; Thiocarboxy-[ThiS protein].